One subsystem of 160490.10 (emmamglass/PATHGENN), a genome-scale metabolic model of Streptococcus pyogenes M1 GAS: 12 reactions and 9 genes.
The model file names no subsystems; reactions are grouped by the subsystem or pathway that their identifiers have in BiGG, VMH, KEGG or MetaCyc, so a group may be only a fragment of its pathway.
The model names genes by KEGG entries, such as fva:FV113G1_34140. These are probably homologs, not this organism's own genes.

- H2O + GTP => Formamidopyrimidine nucleoside triphosphate + H+ in the cytosol. Gtp 8,9-Hydrolase (EC 3.5.4.16), encoded by fva:FV113G1_34140 or spya:A20_0860.
- H2O + Formamidopyrimidine nucleoside triphosphate <=> 2,5-Diaminopyrimidine nucleoside triphosphate + Formate + H+ in the cytosol. Formamidopyrimidine Nucleoside Triphosphate Amidohydrolase (EC 3.5.4.16), encoded by fva:FV113G1_34140 or spya:A20_0860.
- 2,5-Diaminopyrimidine nucleoside triphosphate <=> 2,5-Diamino-6-(5'-triphosphoryl-3',4'-trihydroxy-2'-oxopentyl)- amino-4-oxopyrimidine in the cytosol. 2,5-Diaminopyrimidine Nucleoside Triphosphate Mutase (EC 3.5.4.16), encoded by fva:FV113G1_34140 or spya:A20_0860.
- 2,5-Diamino-6-(5'-triphosphoryl-3',4'-trihydroxy-2'-oxopentyl)- amino-4-oxopyrimidine => 7,8-Dihydroneopterin 3'-triphosphate + H2O in the cytosol. 2-Amino-4-Hydroxy-6-(Erythro-1,2,3-Trihydroxypropyl) Dihydropteridine Triphosphate Hydrolase (EC 3.5.4.16), encoded by fva:FV113G1_34140 or spya:A20_0860.
- H2O + 7,8-Dihydroneopterin 3'-triphosphate => Dihydroneopterin phosphate + PPi + H+ in the cytosol. Dihydroneopterin triphosphate pyrophosphatase (EC 3.6.1.-, 3.6.1.67), encoded by fre:Franean1_4065.
- Dihydroneopterin <=> Glycolaldehyde + 6-hydroxymethyl dihydropterin in the cytosol. Dihydroneopterin Aldolase (EC 4.1.2.25), encoded by spy:SPy_1099.
- 6-hydroxymethyl dihydropterin + ABEE <=> H2O + Dihydropteroate in the cytosol. 2-Amino-4-hydroxy-6-hydroxymethyl-7,8-dihydropteridine:4- (EC 2.5.1.15), encoded by spy:SPy_1098.
- ATP + L-Glutamate + Dihydropteroate => ADP + Phosphate + H+ + Dihydrofolate in the cytosol. 7,8-dihydrofolate synthetase (EC 6.3.2.12, 6.3.2.17), encoded by spy:SPy_1096 or spy:SPy_0814.
- ATP + 6-hydroxymethyl dihydropterin <=> AMP + 2 H+ + 2-Amino-4-hydroxy-6-hydroxymethyl-7-8-dihydropteridinediphosphate in the cytosol. 2-amino-4-hydroxy-6-hydroxymethyldihydropteridine diphosphokinase (EC 2.7.6.3), encoded by spy:SPy_1100.
- ABEE + 2-Amino-4-hydroxy-6-hydroxymethyl-7-8-dihydropteridinediphosphate => Dihydropteroate + PPi in the cytosol. (2-amino-4-hydroxy-7,8-dihydropteridin-6-yl)methyl-diphosphate:4-aminobenzoate 2-amino-4-hydroxydihydropteridine-6-methenyltransferase (EC 2.5.1.15), encoded by spy:SPy_1098.
- L-Glutamine + Chorismate <=> ADC + L-Glutamate in the cytosol. Aminodeoxychorismate Synthase (EC 2.6.1.85), encoded by spy:SPy_1990.
- ADC => Pyruvate + H+ + ABEE in the cytosol. Aminodeoxychorismate Lyase (EC 4.1.3.38), encoded by spy:SPy_1990.

Genes: spy:SPy_1098, fva:FV113G1_34140, spya:A20_0860, spy:SPy_1099, spy:SPy_1990, fre:Franean1_4065, spy:SPy_1096, spy:SPy_0814, spy:SPy_1100

Subsystem: Folate biosynthesis